EL (cumbof/muODE), a genome-scale metabolic model of an organism or community that the file does not name: subsystems with one or two reactions (part 1 of 3)

glycolate and glyoxylate degradation I
1. glyoxylate carboxy-lyase (dimerizing; tartronate-semialdehyde-forming) (rxn00010_c0), EC 4.1.1.47
   H+ + 2 Glyoxalate -> CO2 + Tartronate semialdehyde  (cytosol)
   Genes: CP001726_1_1873

pyruvate fermentation to acetoin III
1. pyruvate:thiamin diphosphate acetaldehydetransferase (decarboxylating) (rxn00011_c0), EC 2.2.1.6
   Pyruvate + H+ + TPP -> CO2 + 2-Hydroxyethyl-ThPP  (cytosol)
   Genes: CP001726_1_1873
2. 4-Methyl-2-oxopentanoate decarboxylase (rxn13209_c0), EC 4.1.1.72
   H+ + 4MOP -> CO2 + 3-Methylbutanal  (cytosol)

dipyrromethane cofactor biosynthesis
1. porphobilinogen:(4-[2-carboxyethyl]-3-[carboxymethyl]pyrrol-2-yl)methyltransferase (hydrolysing) (rxn00060_c0), EC 2.5.1.61
   H2O + 4 Porphobilinogen -> 4 NH3 + Hydroxymethylbilane  (cytosol)
   Genes: CP001726_1_2065

EXC-STARCH-N27
1. ATP phosphohydrolase (protein-secreting) (rxn00062_c0), EC 7.1.2.2
   H2O + ATP -> H+ + ADP + Phosphate  (cytosol)
   Genes: CP001726_1_1042

NA-F0F1ATPSYN
1. ATP phosphohydrolase (protein-secreting) (rxn00062_c0), EC 7.1.2.2
   H2O + ATP -> H+ + ADP + Phosphate  (cytosol)
   Genes: CP001726_1_1042
2. Na+ F1FO ATP synthase (rxn90055_c0), EC 7.2.2.1
   H+ [cytosol] + ADP [cytosol] + Phosphate [cytosol] + 4 Na+ [extracellular space] -> H2O [cytosol] + ATP [cytosol] + 4 Na+ [cytosol]
   Genes: CP001726_1_1042

PI-ABC-TRANS
1. ATP phosphohydrolase (protein-secreting) (rxn00062_c0), EC 7.1.2.2
   H2O + ATP -> H+ + ADP + Phosphate  (cytosol)
   Genes: CP001726_1_1042
2. phosphate-transporting ATPase (rxn05145_c0), EC 3.6.3.27, 3.A.1.7.-, 7.3.2.1
   H2O [cytosol] + ATP [cytosol] + Phosphate [extracellular space] -> H+ [cytosol] + ADP [cytosol] + 2 Phosphate [cytosol]
   Genes: CP001726_1_1776 or CP001726_1_2560

arsenate detoxification III (mycothiol)
1. ATP phosphohydrolase (protein-secreting) (rxn00062_c0), EC 7.1.2.2
   H2O + ATP -> H+ + ADP + Phosphate  (cytosol)
   Genes: CP001726_1_1042

arsenate detoxification II
1. ATP phosphohydrolase (protein-secreting) (rxn00062_c0), EC 7.1.2.2
   H2O + ATP -> H+ + ADP + Phosphate  (cytosol)
   Genes: CP001726_1_1042

molybdenum cofactor biosynthesis
1. ATP phosphohydrolase (protein-secreting) (rxn00062_c0), EC 7.1.2.2
   H2O + ATP -> H+ + ADP + Phosphate  (cytosol)
   Genes: CP001726_1_1042
2. ATP phosphohydrolase (molybdate-importing) (rxn05619_c0), EC 3.6.3.29, 3.A.1.8.-
   H2O [cytosol] + ATP [cytosol] + Molybdate [extracellular space] -> H+ [cytosol] + ADP [cytosol] + Phosphate [cytosol] + Molybdate [cytosol]
   Genes: CP001726_1_1119

roxarsone degradation I
1. ATP phosphohydrolase (protein-secreting) (rxn00062_c0), EC 7.1.2.2
   H2O + ATP -> H+ + ADP + Phosphate  (cytosol)
   Genes: CP001726_1_1042

arsenate detoxification I
1. ATP phosphohydrolase (protein-secreting) (rxn00062_c0), EC 7.1.2.2
   H2O + ATP -> H+ + ADP + Phosphate  (cytosol)
   Genes: CP001726_1_1042
2. phosphate-transporting ATPase (rxn05145_c0), EC 3.6.3.27, 3.A.1.7.-, 7.3.2.1
   H2O [cytosol] + ATP [cytosol] + Phosphate [extracellular space] -> H+ [cytosol] + ADP [cytosol] + 2 Phosphate [cytosol]
   Genes: CP001726_1_1776 or CP001726_1_2560

PWY-8421
1. ATP phosphohydrolase (protein-secreting) (rxn00062_c0), EC 7.1.2.2
   H2O + ATP -> H+ + ADP + Phosphate  (cytosol)
   Genes: CP001726_1_1042

PWY-8422
1. ATP phosphohydrolase (protein-secreting) (rxn00062_c0), EC 7.1.2.2
   H2O + ATP -> H+ + ADP + Phosphate  (cytosol)
   Genes: CP001726_1_1042

PWY-8423
1. ATP phosphohydrolase (protein-secreting) (rxn00062_c0), EC 7.1.2.2
   H2O + ATP -> H+ + ADP + Phosphate  (cytosol)
   Genes: CP001726_1_1042

PWY2B4Q-9
1. ATP phosphohydrolase (protein-secreting) (rxn00062_c0), EC 7.1.2.2
   H2O + ATP -> H+ + ADP + Phosphate  (cytosol)
   Genes: CP001726_1_1042

NAD salvage pathway III (to nicotinamide riboside)
1. NADP+ 2'-phosphohydrolase (rxn00088_c0), EC 3.1.3.2, 3.1.3.1
   H2O + NADP -> Phosphate + NAD  (cytosol)
   Genes: CP001726_1_1088

carbon tetrachloride degradation II
1. Formate:NADP+ oxidoreductase (rxn00103_c0), EC 1.17.1.10
   NADP + Formate -> CO2 + NADPH  (cytosol)
   Genes: (CP001726_1_1735 or CP001726_1_2854) and CP001726_1_2246

polyphosphate metabolism
1. polyphosphate kinase (rxn00104_c0), EC 2.7.4.1
   ATP + PPi <-> ADP + Triphosphate  (cytosol)
   Genes: CP001726_1_718
2. polyphosphate kinase (rxn09176_c0), EC 2.7.4.1
   ATP + Phosphate -> ADP + PPi  (cytosol)
   Genes: CP001726_1_718

S-adenosyl-L-methionine biosynthesis
1. ATP:L-methionine S-adenosyltransferase (rxn00126_c0), EC 2.5.1.6
   H2O + ATP + L-Methionine -> H+ + Phosphate + PPi + S-Adenosyl-L-methionine  (cytosol)
   Genes: CP001726_1_1304
2. ATP:L-selenomethione S-adenosyltransferase (rxn03264_c0), EC 2.5.1.6
   H2O + ATP + Selenomethionine -> H+ + Phosphate + PPi + Se-Adenosylselenomethionine  (cytosol)
   Genes: CP001726_1_1304

lactate biosynthesis (archaea)
1. Pyruvaldehyde:NAD+ oxidoreductase (rxn00149_c0), EC 1.2.1.22
   H2O + NAD + 2-Oxopropanal -> Pyruvate + 2 H+ + NADH  (cytosol)
   Genes: CP001726_1_1834
2. (S)-lactaldehyde:NAD+ oxidoreductase (rxn01053_c0), EC 1.2.1.21
   H2O + NAD + L-Lactaldehyde -> 2 H+ + NADH + L-Lactate  (cytosol)
   Genes: CP001726_1_1834

methylglyoxal degradation VII
1. Pyruvaldehyde:NAD+ oxidoreductase (rxn00149_c0), EC 1.2.1.22
   H2O + NAD + 2-Oxopropanal -> Pyruvate + 2 H+ + NADH  (cytosol)
   Genes: CP001726_1_1834

L-rhamnose degradation II
1. Pyruvaldehyde:NAD+ oxidoreductase (rxn00149_c0), EC 1.2.1.22
   H2O + NAD + 2-Oxopropanal -> Pyruvate + 2 H+ + NADH  (cytosol)
   Genes: CP001726_1_1834
2. (S)-lactaldehyde:NAD+ oxidoreductase (rxn01053_c0), EC 1.2.1.21
   H2O + NAD + L-Lactaldehyde -> 2 H+ + NADH + L-Lactate  (cytosol)
   Genes: CP001726_1_1834

L-lactaldehyde degradation (aerobic)
1. Pyruvaldehyde:NAD+ oxidoreductase (rxn00149_c0), EC 1.2.1.22
   H2O + NAD + 2-Oxopropanal -> Pyruvate + 2 H+ + NADH  (cytosol)
   Genes: CP001726_1_1834
2. (S)-lactaldehyde:NAD+ oxidoreductase (rxn01053_c0), EC 1.2.1.21
   H2O + NAD + L-Lactaldehyde -> 2 H+ + NADH + L-Lactate  (cytosol)
   Genes: CP001726_1_1834

L-malate degradation II
1. oxaloacetate carboxy-lyase (pyruvate-forming) (rxn00162_c0), EC 4.1.1.112
   H+ + Oxaloacetate -> CO2 + Pyruvate  (cytosol)
   Genes: CP001726_1_2538

2-hydroxypenta-2,4-dienoate degradation
1. acetaldehyde:NAD+ oxidoreductase (CoA-acetylating) (rxn00171_c0), EC 1.2.1.10
   NAD + CoA + Acetaldehyde <-> H+ + NADH + Acetyl-CoA  (cytosol)
2. butanal:NAD+ oxidoreductase (CoA-acylating) (rxn00869_c0), EC 1.2.1.10
   NAD + CoA + Butanal <-> H+ + NADH + Butyryl-CoA  (cytosol)

triethylamine degradation
1. acetaldehyde:NAD+ oxidoreductase (CoA-acetylating) (rxn00171_c0), EC 1.2.1.10
   NAD + CoA + Acetaldehyde <-> H+ + NADH + Acetyl-CoA  (cytosol)
2. butanal:NAD+ oxidoreductase (CoA-acylating) (rxn00869_c0), EC 1.2.1.10
   NAD + CoA + Butanal <-> H+ + NADH + Butyryl-CoA  (cytosol)

2'-deoxy-alpha-D-ribose 1-phosphate degradation
1. acetaldehyde:NAD+ oxidoreductase (CoA-acetylating) (rxn00171_c0), EC 1.2.1.10
   NAD + CoA + Acetaldehyde <-> H+ + NADH + Acetyl-CoA  (cytosol)
2. butanal:NAD+ oxidoreductase (CoA-acylating) (rxn00869_c0), EC 1.2.1.10
   NAD + CoA + Butanal <-> H+ + NADH + Butyryl-CoA  (cytosol)

2-deoxy-D-ribose degradation I
1. acetaldehyde:NAD+ oxidoreductase (CoA-acetylating) (rxn00171_c0), EC 1.2.1.10
   NAD + CoA + Acetaldehyde <-> H+ + NADH + Acetyl-CoA  (cytosol)
2. butanal:NAD+ oxidoreductase (CoA-acylating) (rxn00869_c0), EC 1.2.1.10
   NAD + CoA + Butanal <-> H+ + NADH + Butyryl-CoA  (cytosol)

sulfoacetaldehyde degradation IV
1. acetaldehyde:NAD+ oxidoreductase (CoA-acetylating) (rxn00171_c0), EC 1.2.1.10
   NAD + CoA + Acetaldehyde <-> H+ + NADH + Acetyl-CoA  (cytosol)
2. butanal:NAD+ oxidoreductase (CoA-acylating) (rxn00869_c0), EC 1.2.1.10
   NAD + CoA + Butanal <-> H+ + NADH + Butyryl-CoA  (cytosol)

sulfoacetaldehyde degradation I
1. acetyl-CoA:phosphate acetyltransferase (rxn00173_c0), EC 2.3.1.8
   Phosphate + Acetyl-CoA <-> CoA + Acetylphosphate  (cytosol)
   Genes: CP001726_1_1724
2. acetyl-phosphate:sulfite S-acetyltransferase (acyl-phosphate hydrolysing, 2-oxoethyl-forming) (rxn03923_c0), EC 2.3.3.15
   Phosphate + Sulfoacetaldehyde -> Acetylphosphate + Sulfite  (cytosol)
   Genes: CP001726_1_1873

sulfolactate degradation II
1. acetyl-CoA:phosphate acetyltransferase (rxn00173_c0), EC 2.3.1.8
   Phosphate + Acetyl-CoA <-> CoA + Acetylphosphate  (cytosol)
   Genes: CP001726_1_1724
2. acetyl-phosphate:sulfite S-acetyltransferase (acyl-phosphate hydrolysing, 2-oxoethyl-forming) (rxn03923_c0), EC 2.3.3.15
   Phosphate + Sulfoacetaldehyde -> Acetylphosphate + Sulfite  (cytosol)
   Genes: CP001726_1_1873

L-alanine degradation II (to D-lactate)
1. L-Glutamate:NAD+ oxidoreductase (deaminating) (rxn00182_c0), EC 1.4.1.3
   H2O + NAD + L-Glutamate <-> H+ + NH3 + NADH + 2-Oxoglutarate  (cytosol)
   Genes: CP001726_1_1798
2. L-Alanine:2-oxoglutarate aminotransferase (rxn00191_c0), EC 2.6.1.2
   2-Oxoglutarate + L-Alanine <-> Pyruvate + L-Glutamate  (cytosol)
   Genes: CP001726_1_1465

L-glutamate degradation I
1. L-Glutamate:NAD+ oxidoreductase (deaminating) (rxn00182_c0), EC 1.4.1.3
   H2O + NAD + L-Glutamate <-> H+ + NH3 + NADH + 2-Oxoglutarate  (cytosol)
   Genes: CP001726_1_1798

L-glutamate biosynthesis II
1. L-Glutamate:NAD+ oxidoreductase (deaminating) (rxn00182_c0), EC 1.4.1.3
   H2O + NAD + L-Glutamate <-> H+ + NH3 + NADH + 2-Oxoglutarate  (cytosol)
   Genes: CP001726_1_1798
2. L-Glutamate:NADP+ oxidoreductase (deaminating) (rxn00184_c0), EC 1.4.1.4
   H2O + NADP + L-Glutamate <-> H+ + NH3 + NADPH + 2-Oxoglutarate  (cytosol)
   Genes: CP001726_1_2777 or CP001726_1_1798

4-aminobutanoate degradation V
1. L-Glutamate:NAD+ oxidoreductase (deaminating) (rxn00182_c0), EC 1.4.1.3
   H2O + NAD + L-Glutamate <-> H+ + NH3 + NADH + 2-Oxoglutarate  (cytosol)
   Genes: CP001726_1_1798
2. Butyryl-CoA dehydrogenase (Etf complex) (rxn90001_c0), EC 1.3.1.109
   2 NADH + Crotonyl-CoA + 2 Oxidizedferredoxin -> 2 NAD + Butyryl-CoA + 2 Reducedferredoxin  (cytosol)
   Genes: CP001726_1_1854

L-glutamate degradation X
1. L-Glutamate:NAD+ oxidoreductase (deaminating) (rxn00182_c0), EC 1.4.1.3
   H2O + NAD + L-Glutamate <-> H+ + NH3 + NADH + 2-Oxoglutarate  (cytosol)
   Genes: CP001726_1_1798
2. L-Glutamate:NADP+ oxidoreductase (deaminating) (rxn00184_c0), EC 1.4.1.4
   H2O + NADP + L-Glutamate <-> H+ + NH3 + NADPH + 2-Oxoglutarate  (cytosol)
   Genes: CP001726_1_2777 or CP001726_1_1798

ethene biosynthesis IV (engineered)
1. L-Glutamate:NAD+ oxidoreductase (deaminating) (rxn00182_c0), EC 1.4.1.3
   H2O + NAD + L-Glutamate <-> H+ + NH3 + NADH + 2-Oxoglutarate  (cytosol)
   Genes: CP001726_1_1798

L-glutamine degradation II
1. L-Glutamate:NADP+ oxidoreductase (deaminating) (rxn00184_c0), EC 1.4.1.4
   H2O + NADP + L-Glutamate <-> H+ + NH3 + NADPH + 2-Oxoglutarate  (cytosol)
   Genes: CP001726_1_2777 or CP001726_1_1798

L-glutamate biosynthesis III
1. L-Glutamate:NADP+ oxidoreductase (deaminating) (rxn00184_c0), EC 1.4.1.4
   H2O + NADP + L-Glutamate <-> H+ + NH3 + NADPH + 2-Oxoglutarate  (cytosol)
   Genes: CP001726_1_2777 or CP001726_1_1798

5-oxo-L-proline metabolism
1. 5-oxo-L-proline amidohydrolase (ATP-hydrolysing) (rxn00186_c0), EC 3.5.2.9
   2 H2O + ATP + 5-Oxoproline -> H+ + ADP + Phosphate + L-Glutamate  (cytosol)
   Genes: CP001726_1_177 or CP001726_1_181

L-alanine biosynthesis II
1. L-Alanine:2-oxoglutarate aminotransferase (rxn00191_c0), EC 2.6.1.2
   2-Oxoglutarate + L-Alanine <-> Pyruvate + L-Glutamate  (cytosol)
   Genes: CP001726_1_1465

trans-4-hydroxy-L-proline degradation II
1. 2,5-dioxopentanoate:NADP+ 5-oxidoreductase (rxn00196_c0), EC 1.2.1.3
   H2O + NADP + 2,5-Dioxopentanoate <-> 2 H+ + NADPH + 2-Oxoglutarate  (cytosol)
   Genes: CP001726_1_1834 or CP001726_1_2473

L-arabinose degradation III
1. 2,5-dioxopentanoate:NADP+ 5-oxidoreductase (rxn00196_c0), EC 1.2.1.3
   H2O + NADP + 2,5-Dioxopentanoate <-> 2 H+ + NADPH + 2-Oxoglutarate  (cytosol)
   Genes: CP001726_1_1834 or CP001726_1_2473
2. L-Arabinonate hydro-lyase (rxn01828_c0), EC 4.2.1.25
   L-Arabinonate -> H2O + 2-Dehydro-3-deoxy-L-pentonate  (cytosol)
   Genes: CP001726_1_1874

D-galacturonate degradation II
1. 2,5-dioxopentanoate:NADP+ 5-oxidoreductase (rxn00196_c0), EC 1.2.1.3
   H2O + NADP + 2,5-Dioxopentanoate <-> 2 H+ + NADPH + 2-Oxoglutarate  (cytosol)
   Genes: CP001726_1_1834 or CP001726_1_2473

D-galactarate degradation II
1. 2,5-dioxopentanoate:NADP+ 5-oxidoreductase (rxn00196_c0), EC 1.2.1.3
   H2O + NADP + 2,5-Dioxopentanoate <-> 2 H+ + NADPH + 2-Oxoglutarate  (cytosol)
   Genes: CP001726_1_1834 or CP001726_1_2473

D-glucarate degradation II
1. 2,5-dioxopentanoate:NADP+ 5-oxidoreductase (rxn00196_c0), EC 1.2.1.3
   H2O + NADP + 2,5-Dioxopentanoate <-> 2 H+ + NADPH + 2-Oxoglutarate  (cytosol)
   Genes: CP001726_1_1834 or CP001726_1_2473

D-glucuronate degradation II
1. 2,5-dioxopentanoate:NADP+ 5-oxidoreductase (rxn00196_c0), EC 1.2.1.3
   H2O + NADP + 2,5-Dioxopentanoate <-> 2 H+ + NADPH + 2-Oxoglutarate  (cytosol)
   Genes: CP001726_1_1834 or CP001726_1_2473

L-lyxonate degradation
1. 2,5-dioxopentanoate:NADP+ 5-oxidoreductase (rxn00196_c0), EC 1.2.1.3
   H2O + NADP + 2,5-Dioxopentanoate <-> 2 H+ + NADPH + 2-Oxoglutarate  (cytosol)
   Genes: CP001726_1_1834 or CP001726_1_2473

D-xylose degradation V
1. 2,5-dioxopentanoate:NADP+ 5-oxidoreductase (rxn00196_c0), EC 1.2.1.3
   H2O + NADP + 2,5-Dioxopentanoate <-> 2 H+ + NADPH + 2-Oxoglutarate  (cytosol)
   Genes: CP001726_1_1834 or CP001726_1_2473
2. D-Xylonate hydro-lyase (rxn01753_c0), EC 4.2.1.82
   D-Xylonate -> H2O + 2-Dehydro-3-deoxy-D-xylonate  (cytosol)
   Genes: CP001726_1_1874

oxalate degradation IV
1. oxalate:oxygen oxidoreductase (rxn00204_c0), EC 1.2.3.4
   2 H+ + O2 + Oxalate -> 2 CO2 + H2O2  (cytosol)
   Genes: CP001726_1_1044 or CP001726_1_2854 or CP001726_1_289 or CP001726_1_3066

UDP-alpha-D-glucose biosynthesis I
1. UTP:alpha-D-glucose-1-phosphate uridylyltransferase (rxn00213_c0), EC 2.7.7.64, 2.7.7.9
   UTP + Glucose-1-phosphate <-> PPi + UDP-glucose  (cytosol)
   Genes: CP001726_1_2574
2. UTP:beta-L-arabinose-1-phosphate uridylyltransferase (rxn06306_c0), EC 2.7.7.64, 2.7.7.9
   UTP + beta-L-Arabinose 1-phosphate <-> PPi + UDP-L-arabinose  (cytosol)
   Genes: CP001726_1_2574

type I lipoteichoic acid biosynthesis (S. aureus)
1. UTP:alpha-D-glucose-1-phosphate uridylyltransferase (rxn00213_c0), EC 2.7.7.64, 2.7.7.9
   UTP + Glucose-1-phosphate <-> PPi + UDP-glucose  (cytosol)
   Genes: CP001726_1_2574
2. UTP:beta-L-arabinose-1-phosphate uridylyltransferase (rxn06306_c0), EC 2.7.7.64, 2.7.7.9
   UTP + beta-L-Arabinose 1-phosphate <-> PPi + UDP-L-arabinose  (cytosol)
   Genes: CP001726_1_2574

heme b biosynthesis I (aerobic)
1. protoheme ferro-lyase (protoporphyrin-forming) (rxn00224_c0), EC 4.98.1.1
   Protoporphyrin + Fe2+ <-> 2 H+ + Heme  (cytosol)
   Genes: CP001726_1_1558

heme b biosynthesis V (aerobic)
1. protoheme ferro-lyase (protoporphyrin-forming) (rxn00224_c0), EC 4.98.1.1
   Protoporphyrin + Fe2+ <-> 2 H+ + Heme  (cytosol)
   Genes: CP001726_1_1558

heme b biosynthesis II (oxygen-independent)
1. protoheme ferro-lyase (protoporphyrin-forming) (rxn00224_c0), EC 4.98.1.1
   Protoporphyrin + Fe2+ <-> 2 H+ + Heme  (cytosol)
   Genes: CP001726_1_1558

glycine degradation (Stickland reaction)
1. ATP:acetate phosphotransferase (rxn00225_c0), EC 2.7.2.1
   ATP + Acetate <-> ADP + Acetylphosphate  (cytosol)
   Genes: CP001726_1_1725
2. ATP:propanoate phosphotransferase (rxn00985_c0), EC 2.7.2.15, 2.7.2.1
   ATP + Propionate <-> ADP + Propionyl phosphate  (cytosol)
   Genes: CP001726_1_1725

CO2 fixation into oxaloacetate (anaplerotic)
1. phosphate:oxaloacetate carboxy-lyase (adding phosphate;phosphoenolpyruvate-forming) (rxn00251_c0), EC 4.1.1.31
   CO2 + H2O + Phosphoenolpyruvate -> H+ + Phosphate + Oxaloacetate  (cytosol)
   Genes: CP001726_1_2968

glycine biosynthesis III
1. L-Alanine:glyoxylate aminotransferase (rxn00272_c0), EC 2.6.1.44
   Glyoxalate + L-Alanine -> Pyruvate + Glycine  (cytosol)
   Genes: CP001726_1_1345 or CP001726_1_2337 or CP001726_1_619

CMP-N-acetylneuraminate biosynthesis II (bacteria)
1. UDP-N-acetyl-D-glucosamine 2-epimerase (rxn00292_c0), EC 5.1.3.14
   H2O + UDP-N-acetylglucosamine -> UDP + N-Acetyl-D-mannosamine  (cytosol)

UDP-N-acetyl-D-galactosamine biosynthesis I
1. UDP-N-acetyl-D-glucosamine 4-epimerase (rxn00295_c0), EC 5.1.3.7
   UDP-N-acetylglucosamine <-> UDP-N-acetyl-D-galactosamine  (cytosol)
   Genes: CP001726_1_2417 or CP001726_1_3073

teichuronic acid biosynthesis (B. subtilis 168)
1. UDP-N-acetyl-D-glucosamine 4-epimerase (rxn00295_c0), EC 5.1.3.7
   UDP-N-acetylglucosamine <-> UDP-N-acetyl-D-galactosamine  (cytosol)
   Genes: CP001726_1_2417 or CP001726_1_3073

UDP-2,3-diacetamido-2,3-dideoxy-alpha-D-mannuronate biosynthesis
1. UDP-N-acetyl-D-glucosamine:NAD+ 6-oxidoreductase (rxn00298_c0), EC 1.1.1.136
   H2O + 2 NAD + UDP-N-acetylglucosamine <-> 3 H+ + 2 NADH + UDP-N-acetyl-D-glucosaminouronate  (cytosol)
   Genes: CP001726_1_1913 or CP001726_1_637

UDP-N-acetyl-alpha-D-galactosaminuronate biosynthesis
1. UDP-N-acetyl-D-glucosamine:NAD+ 6-oxidoreductase (rxn00298_c0), EC 1.1.1.136
   H2O + 2 NAD + UDP-N-acetylglucosamine <-> 3 H+ + 2 NADH + UDP-N-acetyl-D-glucosaminouronate  (cytosol)
   Genes: CP001726_1_1913 or CP001726_1_637

ectoine biosynthesis
1. ATP:L-aspartate 4-phosphotransferase (rxn00337_c0), EC 2.7.2.4
   ATP + L-Aspartate <-> ADP + 4-Phospho-L-aspartate  (cytosol)
   Genes: CP001726_1_2699
2. L-Aspartate-4-semialdehyde:NADP+ oxidoreductase (phosphorylating) (rxn01643_c0), EC 1.2.1.11
   Phosphate + NADP + L-Aspartate4-semialdehyde <-> H+ + NADPH + 4-Phospho-L-aspartate  (cytosol)
   Genes: CP001726_1_2698

spermidine biosynthesis II
1. ATP:L-aspartate 4-phosphotransferase (rxn00337_c0), EC 2.7.2.4
   ATP + L-Aspartate <-> ADP + 4-Phospho-L-aspartate  (cytosol)
   Genes: CP001726_1_2699
2. L-Aspartate-4-semialdehyde:NADP+ oxidoreductase (phosphorylating) (rxn01643_c0), EC 1.2.1.11
   Phosphate + NADP + L-Aspartate4-semialdehyde <-> H+ + NADPH + 4-Phospho-L-aspartate  (cytosol)
   Genes: CP001726_1_2698

PWY-6559-2
1. ATP:L-aspartate 4-phosphotransferase (rxn00337_c0), EC 2.7.2.4
   ATP + L-Aspartate <-> ADP + 4-Phospho-L-aspartate  (cytosol)
   Genes: CP001726_1_2699
2. L-Aspartate-4-semialdehyde:NADP+ oxidoreductase (phosphorylating) (rxn01643_c0), EC 1.2.1.11
   Phosphate + NADP + L-Aspartate4-semialdehyde <-> H+ + NADPH + 4-Phospho-L-aspartate  (cytosol)
   Genes: CP001726_1_2698

norspermidine biosynthesis
1. ATP:L-aspartate 4-phosphotransferase (rxn00337_c0), EC 2.7.2.4
   ATP + L-Aspartate <-> ADP + 4-Phospho-L-aspartate  (cytosol)
   Genes: CP001726_1_2699
2. L-Aspartate-4-semialdehyde:NADP+ oxidoreductase (phosphorylating) (rxn01643_c0), EC 1.2.1.11
   Phosphate + NADP + L-Aspartate4-semialdehyde <-> H+ + NADPH + 4-Phospho-L-aspartate  (cytosol)
   Genes: CP001726_1_2698

grixazone biosynthesis
1. ATP:L-aspartate 4-phosphotransferase (rxn00337_c0), EC 2.7.2.4
   ATP + L-Aspartate <-> ADP + 4-Phospho-L-aspartate  (cytosol)
   Genes: CP001726_1_2699
2. L-Aspartate-4-semialdehyde:NADP+ oxidoreductase (phosphorylating) (rxn01643_c0), EC 1.2.1.11
   Phosphate + NADP + L-Aspartate4-semialdehyde <-> H+ + NADPH + 4-Phospho-L-aspartate  (cytosol)
   Genes: CP001726_1_2698

L-methionine biosynthesis IV
1. ATP:L-aspartate 4-phosphotransferase (rxn00337_c0), EC 2.7.2.4
   ATP + L-Aspartate <-> ADP + 4-Phospho-L-aspartate  (cytosol)
   Genes: CP001726_1_2699
2. L-Aspartate-4-semialdehyde:NADP+ oxidoreductase (phosphorylating) (rxn01643_c0), EC 1.2.1.11
   Phosphate + NADP + L-Aspartate4-semialdehyde <-> H+ + NADPH + 4-Phospho-L-aspartate  (cytosol)
   Genes: CP001726_1_2698

cremeomycin biosynthesis
1. ATP:L-aspartate 4-phosphotransferase (rxn00337_c0), EC 2.7.2.4
   ATP + L-Aspartate <-> ADP + 4-Phospho-L-aspartate  (cytosol)
   Genes: CP001726_1_2699
2. L-Aspartate-4-semialdehyde:NADP+ oxidoreductase (phosphorylating) (rxn01643_c0), EC 1.2.1.11
   Phosphate + NADP + L-Aspartate4-semialdehyde <-> H+ + NADPH + 4-Phospho-L-aspartate  (cytosol)
   Genes: CP001726_1_2698

L-asparagine biosynthesis I
1. L-Aspartate:ammonia ligase (AMP-forming) (rxn00340_c0), EC 6.3.5.4
   NH3 + ATP + L-Aspartate -> 2 H+ + AMP + PPi + L-Asparagine  (cytosol)
   Genes: CP001726_1_1052 or CP001726_1_2116
2. L-aspartate:L-glutamine amido-ligase (AMP-forming) (rxn00416_c0), EC 6.3.5.4
   H2O + ATP + L-Glutamine + L-Aspartate -> 2 H+ + AMP + PPi + L-Glutamate + L-Asparagine  (cytosol)
   Genes: CP001726_1_1052 or CP001726_1_2116

L-asparagine biosynthesis II
1. L-Aspartate:ammonia ligase (AMP-forming) (rxn00340_c0), EC 6.3.5.4
   NH3 + ATP + L-Aspartate -> 2 H+ + AMP + PPi + L-Asparagine  (cytosol)
   Genes: CP001726_1_1052 or CP001726_1_2116

PWY-8402
1. L-Asparagine amidohydrolase (rxn00342_c0), EC 3.5.1.38, 3.5.1.1
   H2O + L-Asparagine -> NH3 + L-Aspartate  (cytosol)
   Genes: CP001726_1_757

beta-alanine biosynthesis III
1. L-aspartate 1-carboxy-lyase (beta-alanine-forming) (rxn00346_c0), EC 4.1.1.15
   H+ + L-Aspartate -> CO2 + beta-Alanine  (cytosol)
   Genes: CP001726_1_152

PWY-8419
1. L-Aspartate ammonia-lyase (rxn00347_c0), EC 3.5.1.38, 3.5.1.1
   L-Aspartate -> NH3 + Fumarate  (cytosol)
   Genes: CP001726_1_757

formate oxidation to CO2
1. Formate:NAD+ oxidoreductase (rxn00371_c0), EC 1.17.1.9
   NAD + Formate -> CO2 + NADH  (cytosol)
   Genes: CP001726_1_1678

oxalate degradation III
1. Formate:NAD+ oxidoreductase (rxn00371_c0), EC 1.17.1.9
   NAD + Formate -> CO2 + NADH  (cytosol)
   Genes: CP001726_1_1678

oxalate degradation VI
1. Formate:NAD+ oxidoreductase (rxn00371_c0), EC 1.17.1.9
   NAD + Formate -> CO2 + NADH  (cytosol)
   Genes: CP001726_1_1678

PWY4
1. L-Arginine iminohydrolase (rxn00395_c0), EC 3.5.3.6
   H2O + L-Arginine -> NH3 + Citrulline  (cytosol)
   Genes: CP001726_1_156 or CP001726_1_1945

D-cycloserine biosynthesis
1. acetyl-CoA:L-serine O-acetyltransferase (rxn00423_c0), EC 2.3.1.30
   Acetyl-CoA + L-Serine -> CoA + O-Acetyl-L-serine  (cytosol)
   Genes: CP001726_1_2231

L-cysteine biosynthesis VII (from S-sulfo-L-cysteine)
1. acetyl-CoA:L-serine O-acetyltransferase (rxn00423_c0), EC 2.3.1.30
   Acetyl-CoA + L-Serine -> CoA + O-Acetyl-L-serine  (cytosol)
   Genes: CP001726_1_2231
2. O3-Acetyl-L-serine acetate-lyase (adding hydrogen sulfide) (rxn02246_c0), EC 2.5.1.47
   O-Acetyl-L-serine + H2S2O3 <-> H+ + Acetate + S-sulfocysteine  (cytosol)
   Genes: CP001726_1_2282

formaldehyde oxidation IV (thiol-independent)
1. Formaldehyde:NAD+ oxidoreductase (rxn00429_c0), EC 1.2.1.46
   H2O + NAD + Formaldehyde -> 2 H+ + Formate + NADH  (cytosol)
   Genes: CP001726_1_1834

L-tryptophan biosynthesis
1. L-serine hydro-lyase (adding indole; L-tryptophan-forming) (rxn00474_c0), EC 4.2.1.122
   L-Serine + indol -> H2O + L-Tryptophan  (cytosol)
   Genes: CP001726_1_1223

TRPSYN-PWY2
1. L-serine hydro-lyase (adding indole; L-tryptophan-forming) (rxn00474_c0), EC 4.2.1.122
   L-Serine + indol -> H2O + L-Tryptophan  (cytosol)
   Genes: CP001726_1_1223

L-homophenylalanine biosynthesis
1. L-Phenylalanine:2-oxoglutarate aminotransferase (rxn00493_c0), EC 2.6.1.1, 2.6.1.57, 2.6.1.27
   2-Oxoglutarate + L-Phenylalanine <-> L-Glutamate + Phenylpyruvate  (cytosol)
   Genes: CP001726_1_190 or CP001726_1_2134 or CP001726_1_382

pyruvate fermentation to lactate
1. (S)-Lactate:NAD+ oxidoreductase (rxn00499_c0), EC 1.1.1.27
   NAD + L-Lactate <-> Pyruvate + H+ + NADH  (cytosol)
   Genes: CP001726_1_2249
2. 3-Mercaptolactate:NAD+ oxidoreductase (rxn02228_c0), EC 1.1.1.27
   NAD + 3-Mercaptolactate <-> H+ + NADH + Mercaptopyruvate  (cytosol)
   Genes: CP001726_1_2249

4-aminobutanoate degradation I
1. Succinate-semialdehyde:NAD+ oxidoreductase (rxn00508_c0), EC 1.2.1.24
   H2O + NAD + 4-Oxobutanoate -> 2 H+ + NADH + Succinate  (cytosol)
   Genes: CP001726_1_1834

N-methylpyrrolidone degradation
1. Succinate-semialdehyde:NAD+ oxidoreductase (rxn00508_c0), EC 1.2.1.24
   H2O + NAD + 4-Oxobutanoate -> 2 H+ + NADH + Succinate  (cytosol)
   Genes: CP001726_1_1834

4-hydroxyphenylacetate degradation
1. Succinate-semialdehyde:NADP+ oxidoreductase (rxn00509_c0), EC 1.2.1.79
   H2O + NADP + 4-Oxobutanoate -> 2 H+ + NADPH + Succinate  (cytosol)
   Genes: CP001726_1_1834
2. 5-carboxymethyl-2-hydroxymuconic-semialdehyde:NAD+ oxidoreductase (rxn03055_c0), EC 1.2.1.60
   H2O + NAD + 5-Carboxymethyl-2-hydroxymuconic semialdehyde <-> 2 H+ + NADH + 5-Carboxymethyl-2-hydroxymuconate  (cytosol)
   Genes: CP001726_1_1834

nicotine degradation I (pyridine pathway)
1. Succinate-semialdehyde:NADP+ oxidoreductase (rxn00509_c0), EC 1.2.1.79
   H2O + NADP + 4-Oxobutanoate -> 2 H+ + NADPH + Succinate  (cytosol)
   Genes: CP001726_1_1834

4-aminobutanoate degradation II
1. Succinate-semialdehyde:NADP+ oxidoreductase (rxn00509_c0), EC 1.2.1.79
   H2O + NADP + 4-Oxobutanoate -> 2 H+ + NADPH + Succinate  (cytosol)
   Genes: CP001726_1_1834

nicotine degradation II (pyrrolidine pathway)
1. Succinate-semialdehyde:NADP+ oxidoreductase (rxn00509_c0), EC 1.2.1.79
   H2O + NADP + 4-Oxobutanoate -> 2 H+ + NADPH + Succinate  (cytosol)
   Genes: CP001726_1_1834

jadomycin biosynthesis
1. Acetyl-CoA:carbon-dioxide ligase (ADP-forming) (rxn00533_c0), EC 6.4.1.2
   ATP + Acetyl-CoA + H2CO3 -> H+ + ADP + Phosphate + Malonyl-CoA  (cytosol)
   Genes: (CP001726_1_179 or CP001726_1_1980 or CP001726_1_2537) and CP001726_1_2538

glycine biosynthesis IV
1. L-threonine acetaldehyde-lyase (glycine-forming) (rxn00541_c0), EC 4.1.2.48, 4.1.2.5
   L-Threonine -> Acetaldehyde + Glycine  (cytosol)
2. L-Allothreonine acetaldehyde-lyase (rxn04142_c0), EC 4.1.2.48, 4.1.2.5
   L-Allothreonine <-> Acetaldehyde + Glycine  (cytosol)

CDP-diacylglycerol biosynthesis I
1. sn-Glycerol-3-phosphate:NAD+ 2-oxidoreductase (rxn00611_c0), EC 1.1.1.94
   H+ + NADH + Glycerone-phosphate -> NAD + Glycerol-3-phosphate  (cytosol)
   Genes: CP001726_1_1337
2. sn-Glycerol-3-phosphate:NADP+ 2-oxidoreductase (rxn00612_c0), EC 1.1.1.94
   H+ + NADPH + Glycerone-phosphate -> NADP + Glycerol-3-phosphate  (cytosol)
   Genes: CP001726_1_1337

CDP-diacylglycerol biosynthesis III
1. sn-Glycerol-3-phosphate:NAD+ 2-oxidoreductase (rxn00611_c0), EC 1.1.1.94
   H+ + NADH + Glycerone-phosphate -> NAD + Glycerol-3-phosphate  (cytosol)
   Genes: CP001726_1_1337
2. sn-Glycerol-3-phosphate:NADP+ 2-oxidoreductase (rxn00612_c0), EC 1.1.1.94
   H+ + NADPH + Glycerone-phosphate -> NADP + Glycerol-3-phosphate  (cytosol)
   Genes: CP001726_1_1337

CDP-diacylglycerol biosynthesis II
1. sn-Glycerol-3-phosphate:NAD+ 2-oxidoreductase (rxn00611_c0), EC 1.1.1.94
   H+ + NADH + Glycerone-phosphate -> NAD + Glycerol-3-phosphate  (cytosol)
   Genes: CP001726_1_1337
2. sn-Glycerol-3-phosphate:NADP+ 2-oxidoreductase (rxn00612_c0), EC 1.1.1.94
   H+ + NADPH + Glycerone-phosphate -> NADP + Glycerol-3-phosphate  (cytosol)
   Genes: CP001726_1_1337